Organism: Bos taurus
Category: Metabolic
Propagated by homology from PW039782

Summary
A triglyceride (TG, triacylglycerol, TAG, or triacylglyceride) is an ester derived from glycerol and three fatty acids. Triglycerides are the main constituents of body fat in humans and other animals, as well as vegetable fat. They are also present in the blood to enable the bidirectional transference of adipose fat and blood glucose from the liver, and are a major component of human skin oils (Wikipedia). De novo biosynthesis of triglycerides is also known as the phosphatidic acid pathway, and it is mainly associated with the liver and adipose tissue. All membrane-localized enzymes are coloured dark green in the image. First, dihydroxyacetone phosphate (or glycerone phosphate) from glycolysis is used by the cytosolic enzyme glycerol-3-phosphate dehydrogenase [NAD(+)] to synthesize sn-glycerol 3-phosphate. Second, the mitochondrial outer membrane enzyme glycerol-3-phosphate acyltransferase esterifies an acyl-group to the sn-1 position of sn-glycerol 3-phosphate to form 1-acyl-sn-glycerol 3-phosphate (lysophosphatidic acid or LPA). The next three steps are localized to the endoplasmic reticulum membrane. The enzyme 1-acyl-sn-glycerol-3-phosphate acyltransferase converts LPA into phosphatidic acid (1,2-diacyl-sn-glycerol 3-phosphate) by esterifying an acyl-group to the sn-2 position of the glycerol backbone. Next, magnesium-dependent phosphatidate phosphatase catalyzes the conversion of phosphatidic acid into diacylglycerol. Last, the enzyme diacylglycerol O-acyltransferase synthesizes triacylglycerol from diacylglycerol and a fatty acyl-CoA.

Steps
1. NADH + Dihydroxyacetone phosphate + Hydrogen Ion => NAD + Glycerol 3-phosphate; catalysed by Glycerol-3-phosphate dehydrogenase [NAD(+)], cytoplasmic (GPD1)
2. Anteisopentacosanoyl-CoA + Glycerol 3-phosphate => Coenzyme A + LPA(a-25:0/0:0); catalysed by Dihydroxyacetone phosphate acyltransferase (GNPAT)
3. Transport: LPA(a-25:0/0:0) [Mitochondrial Outer Membrane] => LPA(a-25:0/0:0) [Endoplasmic Reticulum Membrane]
4. LPA(a-25:0/0:0) + Pentadecanoyl-CoA => Coenzyme A + PA(a-25:0/15:0); catalysed by 1-acyl-sn-glycerol-3-phosphate acyltransferase alpha (AGPAT1)
5. PA(a-25:0/15:0) + Water => DG(a-25:0/15:0/0:0) + Phosphate; catalysed by Lipin 1 (LPIN1)
6. DG(a-25:0/15:0/0:0) + Isodocosanoyl-CoA => Coenzyme A + TG(a-25:0/15:0/i-22:0); catalysed by Diacylglycerol O-acyltransferase 1 (DGAT1)

Linked pathways
Glycolysis via Dihydroxyacetone phosphate

Proteins
Glycerol-3-phosphate dehydrogenase [NAD(+)], cytoplasmic (GPD1, Q5EA88); Dihydroxyacetone phosphate acyltransferase (GNPAT, A4IF87); Lipin 1 (LPIN1, E1BPE8); Diacylglycerol O-acyltransferase 1 (DGAT1, Q8MK44); 1-acyl-sn-glycerol-3-phosphate acyltransferase alpha (AGPAT1, Q95JH2)

Metabolites
Anteisopentacosanoyl-CoA; Coenzyme A; DG(a-25:0/15:0/0:0); Dihydroxyacetone phosphate; Glycerol 3-phosphate; Hydrogen Ion; Isodocosanoyl-CoA; LPA(a-25:0/0:0); NAD; NADH; PA(a-25:0/15:0); Pentadecanoyl-CoA; Phosphate; TG(a-25:0/15:0/i-22:0); Water

References
PMID 8944226

Pathway: De Novo Triacylglycerol Biosynthesis TG(a-25:0/15:0/i-22:0) (SMP0110747, PW111790)